Pentose and glucuronate interconversions in Pseudoflavonifractor sp. An176
Subsystem of 1965572.0 (lanl/friendlyNets), a genome-scale metabolic model of Pseudoflavonifractor sp. An176. It holds 6 reactions and 5 genes.
The model file names no subsystems; reactions are grouped by the subsystem or pathway that their identifiers have in BiGG, VMH, KEGG or MetaCyc, so a group may be only a fragment of its pathway.

- 2 NAD + H2O + UDP-glucose <=> 2 NADH + UDPglucuronate + 3 H+ in the cytosol. UDP-glucose:NAD+ 6-oxidoreductase (EC 1.1.1.22), encoded by WP_087231963.1.
- D-Lyxulose + ATP => D-Xylulose5-phosphate + ADP + H+ in the cytosol. ATP:D-xylulose 5-phosphotransferase (EC 2.7.1.17), encoded by WP_087233135.1.
- L-ribulose-5-phosphate <=> D-Xylulose5-phosphate in the cytosol. L-ribulose-5-phosphate 4-epimerase (EC 5.1.3.4), encoded by WP_087231167.1.
- D-Ribulose + ATP => D-Ribulose5-phosphate + ADP + H+ in the cytosol. ATP:D-ribulose 5-phosphotransferase (EC 2.7.1.16, 2.7.1.47), encoded by WP_087232874.1.
- L-Arabinose <=> L-Ribulose in the cytosol. L-Arabinose aldose-ketose-isomerase (EC 5.3.1.4), encoded by WP_204210583.1.
- ATP + L-Ribulose => ADP + H+ + L-ribulose-5-phosphate in the cytosol. ATP:L-ribulose 5-phosphotransferase (EC 2.7.1.16), encoded by WP_087232874.1.